Pathway: Biosynthesis of secondary metabolites - Chlamydia trachomatis RC-J(s)/122
KEGG pathway ctjs01110
Organism: Chlamydia trachomatis RC-J(s)/122 (Prokaryotes > Bacteria > Chlamydiota > Chlamydia)
Derived from the reference map by orthology, which does not show that the pathway is active here.
Only part of this genome's gene assignments is listed here.
Class: Pathway map

[Heme biosynthesis, plants and bacteria, glutamate => heme (module M00121, complete in this genome)]
(1) L-Glutamate <=> L-Glutamyl-tRNA(Glu). tRNA(Glu) + L-Glutamate + ATP <=> L-Glutamyl-tRNA(Glu) + Diphosphate + AMP (R05578, EC 6.1.1.17). Catalysed by glutamyl-tRNA synthetase: gltX (CTRC122_02355).
(2) L-Glutamyl-tRNA(Glu) <=> (S)-4-Amino-5-oxopentanoate. L-Glutamyl-tRNA(Glu) + NADPH + H+ <=> (S)-4-Amino-5-oxopentanoate + tRNA(Glu) + NADP+ (R04109, EC 1.2.1.70). Catalysed by glutamyl-tRNA reductase: hemA (CTRC122_03535).
(3) (S)-4-Amino-5-oxopentanoate <=> 5-Aminolevulinate. 5-Aminolevulinate <=> (S)-4-Amino-5-oxopentanoate (R02272, EC 5.4.3.8). Catalysed by glutamate-1-semialdehyde 2,1-aminomutase: CTRC122_01100.
(4) 5-Aminolevulinate <=> Porphobilinogen. 2 5-Aminolevulinate <=> Porphobilinogen + 2 H2O (R00036, EC 4.2.1.24). Catalysed by porphobilinogen synthase: CTRC122_03375.
(5) Porphobilinogen <=> Hydroxymethylbilane. 4 Porphobilinogen + H2O <=> Hydroxymethylbilane + 4 Ammonia (R00084, EC 2.5.1.61). Catalysed by hydroxymethylbilane synthase: CTRC122_01555.
(6) Hydroxymethylbilane <=> Uroporphyrinogen III. Hydroxymethylbilane <=> Uroporphyrinogen III + H2O (R03165, EC 4.2.1.75). Catalysed by uroporphyrinogen-III synthase: hemD (CTRC122_02290).
(7) Uroporphyrinogen III <=> Coproporphyrinogen III. Uroporphyrinogen III <=> Coproporphyrinogen III + 4 CO2 (R03197, EC 4.1.1.37). Catalysed by uroporphyrinogen decarboxylase: hemE (CTRC122_04100).
(8) Coproporphyrinogen III <=> Protoporphyrinogen IX. Coproporphyrinogen III + 2 S-Adenosyl-L-methionine <=> Protoporphyrinogen IX + 2 CO2 + 2 L-Methionine + 2 5'-Deoxyadenosine (R06895, EC 1.3.98.3). Catalysed by oxygen-independent coproporphyrinogen III oxidase: CTRC122_04095.
(9) Protoporphyrinogen IX <=> Protoporphyrin. Protoporphyrinogen IX + 3 Oxygen <=> Protoporphyrin + 3 Hydrogen peroxide (R03222, EC 1.3.3.4). Catalysed by protoporphyrinogen/coproporphyrinogen III oxidase: CTRC122_04090.
(10) Protoporphyrin <=> Heme. Protoporphyrin + Fe2+ <=> Heme + 2 H+ (R00310, EC 4.98.1.1). Catalysed by protoporphyrin/coproporphyrin ferrochelatase: hemH (CTRC122_02585).

[Shikimate pathway, phosphoenolpyruvate + erythrose-4P => chorismate (module M00022, complete in this genome)]
(1) Phosphoenolpyruvate + D-Erythrose 4-phosphate <=> 2-Dehydro-3-deoxy-D-arabino-heptonate 7-phosphate. Phosphoenolpyruvate + D-Erythrose 4-phosphate + H2O <=> 2-Dehydro-3-deoxy-D-arabino-heptonate 7-phosphate + Orthophosphate (R01826, EC 2.5.1.54). Catalysed by 3-deoxy-7-phosphoheptulonate synthase: CTRC122_02020.
(2) 2-Dehydro-3-deoxy-D-arabino-heptonate 7-phosphate <=> 3-Dehydroquinate. 2-Dehydro-3-deoxy-D-arabino-heptonate 7-phosphate <=> 3-Dehydroquinate + Orthophosphate (R03083, EC 4.2.3.4). Catalysed by 3-dehydroquinate synthase: aroB (CTRC122_01955).
(3) 3-Dehydroquinate <=> 3-Dehydroshikimate. 3-Dehydroquinate <=> 3-Dehydroshikimate + H2O (R03084, EC 4.2.1.10). Catalysed by 3-dehydroquinate dehydratase / shikimate dehydrogenase: aroDE (CTRC122_01960).
(4) 3-Dehydroshikimate <=> Shikimate. Shikimate + NADP+ <=> 3-Dehydroshikimate + NADPH + H+ (R02413, EC 1.1.1.25). Catalysed by 3-dehydroquinate dehydratase / shikimate dehydrogenase: aroDE.
(5) Shikimate <=> Shikimate 3-phosphate. ATP + Shikimate <=> ADP + Shikimate 3-phosphate (R02412, EC 2.7.1.71). Catalysed by shikimate kinase: CTRC122_01945.
(6) Shikimate 3-phosphate <=> 5-O-(1-Carboxyvinyl)-3-phosphoshikimate. Phosphoenolpyruvate + Shikimate 3-phosphate <=> Orthophosphate + 5-O-(1-Carboxyvinyl)-3-phosphoshikimate (R03460, EC 2.5.1.19). Catalysed by 3-phosphoshikimate 1-carboxyvinyltransferase: CTRC122_01940.
(7) 5-O-(1-Carboxyvinyl)-3-phosphoshikimate <=> Chorismate. 5-O-(1-Carboxyvinyl)-3-phosphoshikimate <=> Chorismate + Orthophosphate (R01714, EC 4.2.3.5). Catalysed by chorismate synthase: CTRC122_01950.

[Riboflavin biosynthesis, plants and bacteria, GTP => riboflavin/FMN/FAD (module M00125, partly present)]
(1) GTP <=> 2,5-Diamino-6-(5-phospho-D-ribosylamino)pyrimidin-4(3H)-one. GTP + 4 H2O <=> Formate + 2,5-Diamino-6-(5-phospho-D-ribosylamino)pyrimidin-4(3H)-one + 2 Orthophosphate (R00425, EC 3.5.4.25). Catalysed by 3,4-dihydroxy 2-butanone 4-phosphate synthase / GTP cyclohydrolase II: CTRC122_03915.
(2) 2,5-Diamino-6-(5-phospho-D-ribosylamino)pyrimidin-4(3H)-one <=> 5-Amino-6-(5'-phosphoribosylamino)uracil. 2,5-Diamino-6-(5-phospho-D-ribosylamino)pyrimidin-4(3H)-one + H2O <=> 5-Amino-6-(5'-phosphoribosylamino)uracil + Ammonia (R03459, EC 3.5.4.26). Catalysed by diaminohydroxyphosphoribosylaminopyrimidine deaminase / 5-amino-6-(5-phosphoribosylamino)uracil reductase: CTRC122_03910.
(3) 5-Amino-6-(5'-phosphoribosylamino)uracil <=> 5-Amino-6-(5'-phospho-D-ribitylamino)uracil. 5-Amino-6-(5'-phospho-D-ribitylamino)uracil + NADP+ <=> 5-Amino-6-(5'-phosphoribosylamino)uracil + NADPH + H+ (R03458, EC 1.1.1.193). Catalysed by diaminohydroxyphosphoribosylaminopyrimidine deaminase / 5-amino-6-(5-phosphoribosylamino)uracil reductase: CTRC122_03910.
(4) 5-Amino-6-(5'-phospho-D-ribitylamino)uracil <=> 5-Amino-6-(1-D-ribitylamino)uracil. Reaction R07280.
(5) New starting compound: D-Ribulose 5-phosphate <=> L-3,4-Dihydroxybutan-2-one 4-phosphate. D-Ribulose 5-phosphate <=> L-3,4-Dihydroxybutan-2-one 4-phosphate + Formate (R07281, EC 4.1.99.12). Catalysed by 3,4-dihydroxy 2-butanone 4-phosphate synthase / GTP cyclohydrolase II: CTRC122_03915.
(6) 5-Amino-6-(1-D-ribitylamino)uracil + L-3,4-Dihydroxybutan-2-one 4-phosphate <=> 6,7-Dimethyl-8-(D-ribityl)lumazine. 5-Amino-6-(1-D-ribitylamino)uracil + L-3,4-Dihydroxybutan-2-one 4-phosphate <=> 6,7-Dimethyl-8-(D-ribityl)lumazine + 2 H2O + Orthophosphate (R04457, EC 2.5.1.78). Catalysed by 6,7-dimethyl-8-ribityllumazine synthase: ribH (CTRC122_03920).
(7) 6,7-Dimethyl-8-(D-ribityl)lumazine <=> Riboflavin. 2 6,7-Dimethyl-8-(D-ribityl)lumazine <=> Riboflavin + 5-Amino-6-(1-D-ribitylamino)uracil (R00066, EC 2.5.1.9). Catalysed by riboflavin synthase: CTRC122_02135.
(8) Riboflavin <=> FMN. ATP + Riboflavin <=> ADP + FMN (R00549, EC 2.7.1.26). Catalysed by riboflavin kinase / FMN adenylyltransferase: CTRC122_00480.
(9) FMN <=> FAD. ATP + FMN <=> Diphosphate + FAD (R00161, EC 2.7.7.2). Catalysed by riboflavin kinase / FMN adenylyltransferase: CTRC122_00480.

[C5 isoprenoid biosynthesis, non-mevalonate pathway (module M00096, partly present)]
(1) D-Glyceraldehyde 3-phosphate + Pyruvate <=> 1-Deoxy-D-xylulose 5-phosphate. Pyruvate + D-Glyceraldehyde 3-phosphate <=> 1-Deoxy-D-xylulose 5-phosphate + CO2 (R05636, EC 2.2.1.7). Catalysed by 1-deoxy-D-xylulose-5-phosphate synthase: CTRC122_01740.
(2) 1-Deoxy-D-xylulose 5-phosphate <=> 2-C-Methyl-D-erythritol 4-phosphate. 2-C-Methyl-D-erythritol 4-phosphate + NADP+ <=> 1-Deoxy-D-xylulose 5-phosphate + NADPH + H+ (R05688, EC 1.1.1.267). Catalysed by 1-deoxy-D-xylulose-5-phosphate reductoisomerase: CTRC122_00375.
(3) 2-C-Methyl-D-erythritol 4-phosphate <=> 4-(Cytidine 5'-diphospho)-2-C-methyl-D-erythritol. 2-C-Methyl-D-erythritol 4-phosphate + CTP <=> 4-(Cytidine 5'-diphospho)-2-C-methyl-D-erythritol + Diphosphate (R05633, EC 2.7.7.60). Catalysed by 2-C-methyl-D-erythritol 4-phosphate cytidylyltransferase: ispD (CTRC122_02450).
(4) 4-(Cytidine 5'-diphospho)-2-C-methyl-D-erythritol <=> 2-Phospho-4-(cytidine 5'-diphospho)-2-C-methyl-D-erythritol. 4-(Cytidine 5'-diphospho)-2-C-methyl-D-erythritol + ATP <=> 2-Phospho-4-(cytidine 5'-diphospho)-2-C-methyl-D-erythritol + ADP (R05634, EC 2.7.1.148). Catalysed by 4-diphosphocytidyl-2-C-methyl-D-erythritol kinase: CTRC122_04400.
(5) 2-Phospho-4-(cytidine 5'-diphospho)-2-C-methyl-D-erythritol <=> 2-C-Methyl-D-erythritol 2,4-cyclodiphosphate. 2-Phospho-4-(cytidine 5'-diphospho)-2-C-methyl-D-erythritol <=> 2-C-Methyl-D-erythritol 2,4-cyclodiphosphate + CMP (R05637, EC 4.6.1.12). Catalysed by 2-C-methyl-D-erythritol 2,4-cyclodiphosphate synthase: ispF (CTRC122_02295).
(6) 2-C-Methyl-D-erythritol 2,4-cyclodiphosphate <=> 1-Hydroxy-2-methyl-2-butenyl 4-diphosphate. 2-C-Methyl-D-erythritol 2,4-cyclodiphosphate + 2 Reduced ferredoxin <=> 1-Hydroxy-2-methyl-2-butenyl 4-diphosphate + H2O + 2 Oxidized ferredoxin (R08689, EC 1.17.7.1). Catalysed by (E)-4-hydroxy-3-methylbut-2-enyl-diphosphate synthase: CTRC122_00300. Alternatively: 1-Hydroxy-2-methyl-2-butenyl 4-diphosphate + H2O + Oxidized flavodoxin <=> 2-C-Methyl-D-erythritol 2,4-cyclodiphosphate + Reduced flavodoxin (R10859, EC 1.17.7.3). Catalysed by (E)-4-hydroxy-3-methylbut-2-enyl-diphosphate synthase: CTRC122_00300.
(7) 1-Hydroxy-2-methyl-2-butenyl 4-diphosphate <=> Isopentenyl diphosphate. 1-Hydroxy-2-methyl-2-butenyl 4-diphosphate + 2 Reduced ferredoxin + 2 H+ <=> Isopentenyl diphosphate + 2 Oxidized ferredoxin + H2O (R05884, EC 1.17.7.4). Catalysed by 4-hydroxy-3-methylbut-2-en-1-yl diphosphate reductase: ispH (CTRC122_04730).
(8) Isopentenyl diphosphate <=> Dimethylallyl diphosphate. Reaction R01123.

[Lysine biosynthesis, DAP aminotransferase pathway, aspartate => lysine (module M00527, partly present)]
(1) L-Aspartate <=> 4-Phospho-L-aspartate. ATP + L-Aspartate <=> ADP + 4-Phospho-L-aspartate (R00480, EC 2.7.2.4). Catalysed by aspartate kinase: CTRC122_01920.
(2) 4-Phospho-L-aspartate <=> L-Aspartate 4-semialdehyde. L-Aspartate 4-semialdehyde + Orthophosphate + NADP+ <=> 4-Phospho-L-aspartate + NADPH + H+ (R02291, EC 1.2.1.11). Catalysed by aspartate-semialdehyde dehydrogenase: CTRC122_01925.
(3) L-Aspartate 4-semialdehyde <=> (2S,4S)-4-Hydroxy-2,3,4,5-tetrahydrodipicolinate. L-Aspartate 4-semialdehyde + Pyruvate <=> (2S,4S)-4-Hydroxy-2,3,4,5-tetrahydrodipicolinate + H2O (R10147, EC 4.3.3.7). Catalysed by 4-hydroxy-tetrahydrodipicolinate synthase: CTRC122_01915.
(4) (2S,4S)-4-Hydroxy-2,3,4,5-tetrahydrodipicolinate <=> 2,3,4,5-Tetrahydrodipicolinate. 2,3,4,5-Tetrahydrodipicolinate + NAD+ + H2O <=> (2S,4S)-4-Hydroxy-2,3,4,5-tetrahydrodipicolinate + NADH + H+ (R04198, EC 1.17.1.8). Catalysed by 4-hydroxy-tetrahydrodipicolinate reductase: CTRC122_01930. Alternatively: 2,3,4,5-Tetrahydrodipicolinate + NADP+ + H2O <=> (2S,4S)-4-Hydroxy-2,3,4,5-tetrahydrodipicolinate + NADPH + H+ (R04199, EC 1.17.1.8). Catalysed by 4-hydroxy-tetrahydrodipicolinate reductase: CTRC122_01930.
(5) 2,3,4,5-Tetrahydrodipicolinate <=> LL-2,6-Diaminoheptanedioate. LL-2,6-Diaminoheptanedioate + 2-Oxoglutarate <=> 2,3,4,5-Tetrahydrodipicolinate + L-Glutamate + H2O (R07613, EC 2.6.1.83). Catalysed by LL-diaminopimelate aminotransferase: CTRC122_02060.
(6) LL-2,6-Diaminoheptanedioate <=> meso-2,6-Diaminoheptanedioate (R02735, EC 5.1.1.7). Catalysed by diaminopimelate epimerase: dapF (CTRC122_02270).
(7) meso-2,6-Diaminoheptanedioate <=> L-Lysine. Reaction R00451.

[Trehalose biosynthesis, D-glucose-1P => trehalose (module M00565, partly present)]
(1) D-Glucose 1-phosphate <=> ADP-glucose. ATP + D-Glucose 1-phosphate <=> Diphosphate + ADP-glucose (R00948, EC 2.7.7.27). Catalysed by glucose-1-phosphate adenylyltransferase: CTRC122_02605.
(2) ADP-glucose <=> Amylose. ADP-glucose + Amylose <=> ADP + Amylose (R02421, EC 2.4.1.21). Catalysed by starch synthase: glgA (CTRC122_04370).
(3) Amylose <=> Starch (R02110, EC 2.4.1.18). Catalysed by 1,4-alpha-glucan branching enzyme: CTRC122_04780.
(4) Starch <=> Maltodextrin. Starch + n H2O <=> (n+1) Maltodextrin (R11261, EC 3.2.1.68). Catalysed by isoamylase: CTRC122_00220.
(5) Maltodextrin <=> 1-alpha-D-[(1->4)-alpha-D-Glucosyl](n-1)-alpha-D-glucopyranoside. Reaction R01824.
(6) 1-alpha-D-[(1->4)-alpha-D-Glucosyl](n-1)-alpha-D-glucopyranoside <=> alpha,alpha-Trehalose. Reaction R11256.

[C10-C20 isoprenoid biosynthesis, bacteria (module M00364, partly present)]
(1) Dimethylallyl diphosphate + Isopentenyl diphosphate <=> Geranyl diphosphate. Dimethylallyl diphosphate + Isopentenyl diphosphate <=> Diphosphate + Geranyl diphosphate (R01658, EC 2.5.1.1). Catalysed by geranylgeranyl diphosphate synthase, type II: CTRC122_03345.
(2) Geranyl diphosphate + Isopentenyl diphosphate <=> trans,trans-Farnesyl diphosphate. Geranyl diphosphate + Isopentenyl diphosphate <=> Diphosphate + trans,trans-Farnesyl diphosphate (R02003, EC 2.5.1.10). Catalysed by geranylgeranyl diphosphate synthase, type II: CTRC122_03345.
(3) trans,trans-Farnesyl diphosphate + Isopentenyl diphosphate <=> Geranylgeranyl diphosphate. trans,trans-Farnesyl diphosphate + Isopentenyl diphosphate <=> Diphosphate + Geranylgeranyl diphosphate (R02061, EC 2.5.1.29). Catalysed by geranylgeranyl diphosphate synthase, type II: CTRC122_03345.

[Further reactions]
- trans-Anhydromevalonate 5-phosphate <=> Isopentenyl phosphate. trans-Anhydromevalonate 5-phosphate <=> Isopentenyl phosphate + CO2 (R12895, EC 4.1.1.126). Catalysed by flavin prenyltransferase: CTRC122_01150.
- Glycine <=> L-Serine. 5,10-Methylenetetrahydrofolate + Glycine + H2O <=> Tetrahydrofolate + L-Serine (R00945, EC 2.1.2.1). Catalysed by glycine hydroxymethyltransferase: CTRC122_02280.
- Glycine <=> Ammonia. Glycine + Tetrahydrofolate + NAD+ <=> 5,10-Methylenetetrahydrofolate + Ammonia + CO2 + NADH + H+ (R01221, EC 1.4.1.27). Catalysed by dihydrolipoyl dehydrogenase: CTRC122_02965.
- Demethylmenaquinol <=> Menaquinol. Demethylmenaquinol + S-Adenosyl-L-methionine <=> Menaquinol + S-Adenosyl-L-homocysteine (R09736, EC 2.1.1.163). Catalysed by demethylmenaquinone methyltransferase / 2-methoxy-6-polyprenyl-1,4-benzoquinol methylase: ubiE (CTRC122_02260).
- 4-Hydroxybenzoate + all-trans-Polyprenyl diphosphate <=> 4-Hydroxy-3-polyprenylbenzoate. all-trans-Polyprenyl diphosphate + 4-Hydroxybenzoate <=> 4-Hydroxy-3-polyprenylbenzoate + Diphosphate (R05000, EC 2.5.1.39). Catalysed by 4-hydroxybenzoate polyprenyltransferase: ubiA (CTRC122_01145).
- 4-Hydroxy-3-polyprenylbenzoate <=> 2-Polyprenylphenol. 2-Polyprenylphenol + CO2 <=> 4-Hydroxy-3-polyprenylbenzoate (R04985, EC 4.1.1.98). Catalysed by flavin prenyltransferase: CTRC122_01150.
- 2-Methoxy-6-all-trans-polyprenyl-1,4-benzoquinol <=> 5-Methoxy-2-methyl-3-(all-trans-polyprenyl)benzene-1,4-diol. S-Adenosyl-L-methionine + 2-Methoxy-6-all-trans-polyprenyl-1,4-benzoquinol <=> S-Adenosyl-L-homocysteine + 5-Methoxy-2-methyl-3-(all-trans-polyprenyl)benzene-1,4-diol (R09737, EC 2.1.1.201). Catalysed by demethylmenaquinone methyltransferase / 2-methoxy-6-polyprenyl-1,4-benzoquinol methylase: ubiE.
- D-Mannose 6-phosphate <=> D-Mannose 1-phosphate (R01818, EC 5.4.2.8). Catalysed by phosphomannomutase: CTRC122_01535.
- Anthraniloyl-CoA <=> 2-Methylquinolin-4-ol. Anthraniloyl-CoA + 2 Malonyl-CoA <=> 2-Methylquinolin-4-ol + 3 CO2 + 3 CoA (R12049, EC 2.3.1.-). Catalysed by acyl carrier protein: acpP (CTRC122_01235).
- Indoleglycerol phosphate <=> Indole. Indoleglycerol phosphate <=> Indole + D-Glyceraldehyde 3-phosphate (R02340, EC 4.2.1.20). Catalysed by tryptophan synthase alpha chain: CTRC122_00910; tryptophan synthase beta chain: CTRC122_00905.
- (S)-Malate <=> Oxaloacetate. (S)-Malate + NAD+ <=> Oxaloacetate + NADH + H+ (R00342, EC 1.1.1.37). Catalysed by malate dehydrogenase: CTRC122_01990.
- Indoleglycerol phosphate <=> L-Tryptophan. L-Serine + Indoleglycerol phosphate <=> L-Tryptophan + D-Glyceraldehyde 3-phosphate + H2O (R02722, EC 4.2.1.20). Catalysed by tryptophan synthase alpha chain: CTRC122_00910; tryptophan synthase beta chain: CTRC122_00905.
- Phenylpyruvate <=> L-Phenylalanine. L-Phenylalanine + 2-Oxoglutarate <=> Phenylpyruvate + L-Glutamate (R00694, EC 2.6.1.1). Catalysed by aspartate aminotransferase: CTRC122_03395.
- trans,trans-Farnesyl diphosphate <=> di-trans,poly-cis-Undecaprenyl diphosphate. trans,trans-Farnesyl diphosphate + 8 Isopentenyl diphosphate <=> di-trans,poly-cis-Undecaprenyl diphosphate + 8 Diphosphate (R06447, EC 2.5.1.31). Catalysed by undecaprenyl diphosphate synthase: CTRC122_02385.
- Acyl-carrier protein + Malonyl-CoA <=> Malonyl-[acyl-carrier protein]. Malonyl-CoA + Acyl-carrier protein <=> CoA + Malonyl-[acyl-carrier protein] (R01626, EC 2.3.1.39). Catalysed by [acyl-carrier-protein] S-malonyltransferase: CTRC122_01245.
- Acetyl-CoA <=> Malonyl-CoA. ATP + Acetyl-CoA + HCO3- <=> ADP + Orthophosphate + Malonyl-CoA (R00742, EC 6.4.1.2). Catalysed by acetyl-CoA carboxylase, biotin carboxylase subunit: CTRC122_00655; acetyl-CoA carboxylase carboxyl transferase subunit alpha: CTRC122_01385; acetyl-CoA carboxylase carboxyl transferase subunit beta: CTRC122_01525.
- Malonyl-CoA <=> Dodecanoyl-[acyl-carrier protein]. Malonyl-CoA + Acetyl-CoA <=> Dodecanoyl-[acyl-carrier protein] (R11671). Catalysed by 3-oxoacyl-[acyl-carrier protein] reductase: fabG (CTRC122_01240); enoyl-[acyl-carrier protein] reductase I: CTRC122_00540; [acyl-carrier-protein] S-malonyltransferase: CTRC122_01245.
- L-Aspartate <=> Oxaloacetate. L-Aspartate + 2-Oxoglutarate <=> Oxaloacetate + L-Glutamate (R00355, EC 2.6.1.1). Catalysed by aspartate aminotransferase: CTRC122_03395.
- Pyruvate <=> Phosphoenolpyruvate. ATP + Pyruvate <=> ADP + Phosphoenolpyruvate (R00200, EC 2.7.1.40). Catalysed by pyruvate kinase: CTRC122_01745.
- Pyruvate <=> Acetyl-CoA. Pyruvate + CoA + NAD+ <=> Acetyl-CoA + CO2 + NADH + H+ (R00209, EC 1.2.1.104). Catalysed by pyruvate dehydrogenase E1 component subunit alpha: CTRC122_01280; pyruvate dehydrogenase E1 component subunit beta: CTRC122_01285; dihydrolipoyl dehydrogenase: CTRC122_02965; pyruvate dehydrogenase E2 component (dihydrolipoyllysine-residue acetyltransferase): CTRC122_01290.
- Oxaloacetate <=> Phosphoenolpyruvate. GTP + Oxaloacetate <=> GDP + Phosphoenolpyruvate + CO2 (R00431, EC 4.1.1.32). Catalysed by phosphoenolpyruvate carboxykinase (GTP): CTRC122_03805.
- Oxaloacetate <=> Phosphoenolpyruvate. ITP + Oxaloacetate <=> IDP + Phosphoenolpyruvate + CO2 (R00726, EC 4.1.1.32). Catalysed by phosphoenolpyruvate carboxykinase (GTP): CTRC122_03805.
- 4-Coumarate <=> 4-Hydroxystyrene. 4-Coumarate <=> 4-Hydroxystyrene + CO2 (R02952, EC 4.1.1.102). Catalysed by flavin prenyltransferase: CTRC122_01150.
- L-Tyrosine <=> 3-(4-Hydroxyphenyl)pyruvate. L-Tyrosine + 2-Oxoglutarate <=> 3-(4-Hydroxyphenyl)pyruvate + L-Glutamate (R00734, EC 2.6.1.1). Catalysed by aspartate aminotransferase: CTRC122_03395.
- Dimethylallyl diphosphate <=> tRNA containing 6-isopentenyladenosine. Dimethylallyl diphosphate + tRNA adenine <=> Diphosphate + tRNA containing 6-isopentenyladenosine (R01122, EC 2.5.1.75). Catalysed by tRNA dimethylallyltransferase: miaA (CTRC122_04205).
- Dimethylallyl diphosphate <=> 1-Hydroxy-2-methyl-2-butenyl 4-diphosphate. Dimethylallyl diphosphate + 2 Oxidized ferredoxin + H2O <=> 1-Hydroxy-2-methyl-2-butenyl 4-diphosphate + 2 Reduced ferredoxin + 2 H+ (R08210, EC 1.17.7.4). Catalysed by 4-hydroxy-3-methylbut-2-en-1-yl diphosphate reductase: ispH.
- 3-[(1-Carboxyvinyl)oxy]benzoate <=> 6-Amino-6-deoxyfutalosine. S-Adenosyl-L-methionine + 3-[(1-Carboxyvinyl)oxy]benzoate + H2O <=> 6-Amino-6-deoxyfutalosine + L-Methionine + HCO3- (R10667, EC 2.5.1.120). Catalysed by aminodeoxyfutalosine synthase: CTRC122_02250.
- Dehypoxanthine futalosine <=> Cyclic dehypoxanthine futalosine. Dehypoxanthine futalosine + S-Adenosyl-L-methionine <=> Cyclic dehypoxanthine futalosine + 5'-Deoxyadenosine + L-Methionine (R08588, EC 1.21.98.1). Catalysed by cyclic dehypoxanthinyl futalosine synthase: CTRC122_04210.
- L-Valine <=> 3-Methyl-2-oxobutanoic acid. L-Valine + H2O + NAD+ <=> 3-Methyl-2-oxobutanoic acid + Ammonia + NADH + H+ (R01434, EC 1.4.1.9). Catalysed by leucine dehydrogenase: CTRC122_04240.
- L-Isoleucine <=> (S)-3-Methyl-2-oxopentanoic acid. L-Isoleucine + NAD+ + H2O <=> (S)-3-Methyl-2-oxopentanoic acid + Ammonia + NADH + H+ (R02196, EC 1.4.1.9). Catalysed by leucine dehydrogenase: CTRC122_04240.
- 2-Oxoglutarate <=> Succinyl-CoA. 2-Oxoglutarate + CoA + NAD+ <=> Succinyl-CoA + CO2 + NADH + H+ (R08549, EC 1.2.1.105). Catalysed by 2-oxoglutarate dehydrogenase E1 component: sucA (CTRC122_00285); dihydrolipoyl dehydrogenase: CTRC122_02965; 2-oxoglutarate dehydrogenase E2 component (dihydrolipoamide succinyltransferase): CTRC122_00290, CTRC122_02110.
- Uroporphyrinogen I <=> Coproporphyrinogen I. Uroporphyrinogen I <=> Coproporphyrinogen I + 4 CO2 (R04972, EC 4.1.1.37). Catalysed by uroporphyrinogen decarboxylase: hemE.
- Coproporphyrinogen III <=> Coproporphyrin III. Coproporphyrinogen III + 3 Oxygen <=> Coproporphyrin III + 3 Hydrogen peroxide (R04178, EC 1.3.3.15). Catalysed by protoporphyrinogen/coproporphyrinogen III oxidase: CTRC122_04090.
- 3-Phospho-D-glycerate <=> 3-Phospho-D-glyceroyl phosphate. ATP + 3-Phospho-D-glycerate <=> ADP + 3-Phospho-D-glyceroyl phosphate (R01512, EC 2.7.2.3). Catalysed by phosphoglycerate kinase: pgk (CTRC122_03715).
- 2-Phospho-D-glycerate <=> Phosphoenolpyruvate. 2-Phospho-D-glycerate <=> Phosphoenolpyruvate + H2O (R00658, EC 4.2.1.11). Catalysed by enolase 1/2/3: eno (CTRC122_03125).
- 2-Phospho-D-glycerate <=> 3-Phospho-D-glycerate (R01518, EC 5.4.2.11). Catalysed by 2,3-bisphosphoglycerate-dependent phosphoglycerate mutase: CTRC122_03865.
- CDP-diacylglycerol <=> Phosphatidylserine. CDP-diacylglycerol + L-Serine <=> CMP + Phosphatidylserine (R01800, EC 2.7.8.8). Catalysed by CDP-diacylglycerol---serine O-phosphatidyltransferase: CTRC122_04535.
- Phosphatidylserine <=> Phosphatidylethanolamine. Phosphatidylserine <=> Phosphatidylethanolamine + CO2 (R02055, EC 4.1.1.65). Catalysed by phosphatidylserine decarboxylase: CTRC122_03745.
- Phosphatidate <=> CDP-diacylglycerol. CTP + Phosphatidate <=> Diphosphate + CDP-diacylglycerol (R01799, EC 2.7.7.41). Catalysed by phosphatidate cytidylyltransferase: CTRC122_02395.
- Phosphatidate <=> 1-Acyl-sn-glycerol 3-phosphate. Phosphatidate + CoA <=> 1-Acyl-sn-glycerol 3-phosphate + Acyl-CoA (R02241, EC 2.3.1.51). Catalysed by 1-acyl-sn-glycerol-3-phosphate acyltransferase: CTRC122_02405, CTRC122_04250.
- ADP <=> ATP. ATP + NDP <=> ADP + Nucleoside triphosphate (R00331, EC 2.7.4.6). Catalysed by nucleoside-diphosphate kinase: ndk (CTRC122_02670).
- sn-Glycerol 3-phosphate <=> Glycerone phosphate. sn-Glycerol 3-phosphate + NAD+ <=> Glycerone phosphate + NADH + H+ (R00842, EC 1.1.1.94). Catalysed by glycerol-3-phosphate dehydrogenase (NAD(P)+): gpsA (CTRC122_03825).
- sn-Glycerol 3-phosphate <=> Glycerone phosphate. sn-Glycerol 3-phosphate + NADP+ <=> Glycerone phosphate + NADPH + H+ (R00844, EC 1.1.1.94). Catalysed by glycerol-3-phosphate dehydrogenase (NAD(P)+): gpsA.
- D-Ribulose 5-phosphate <=> D-Xylulose 5-phosphate (R01529, EC 5.1.3.1). Catalysed by ribulose-phosphate 3-epimerase: CTRC122_00640.
- 2-Polyprenyl-6-methoxy-1,4-benzoquinone <=> 2-Polyprenyl-3-methyl-6-methoxy-1,4-benzoquinone. 2-Polyprenyl-6-methoxy-1,4-benzoquinone + S-Adenosyl-L-methionine <=> 2-Polyprenyl-3-methyl-6-methoxy-1,4-benzoquinone + S-Adenosyl-L-homocysteine (R08774). Catalysed by demethylmenaquinone methyltransferase / 2-methoxy-6-polyprenyl-1,4-benzoquinol methylase: ubiE.
- D-Fructose 6-phosphate <=> D-Fructose 1,6-bisphosphate. ATP + D-Fructose 6-phosphate <=> ADP + D-Fructose 1,6-bisphosphate (R00756, EC 2.7.1.11). Catalysed by 6-phosphofructokinase 1: CTRC122_01075.
- D-Fructose 1,6-bisphosphate <=> Glycerone phosphate + D-Glyceraldehyde 3-phosphate (R01068, EC 4.1.2.13). Catalysed by fructose-bisphosphate aldolase, class I: CTRC122_01125.
- D-Glyceraldehyde 3-phosphate <=> Glycerone phosphate (R01015, EC 5.3.1.1). Catalysed by triosephosphate isomerase (TIM): tpiA (CTRC122_01720).
- D-Glyceraldehyde 3-phosphate <=> 3-Phospho-D-glyceroyl phosphate. D-Glyceraldehyde 3-phosphate + Orthophosphate + NAD+ <=> 3-Phospho-D-glyceroyl phosphate + NADH + H+ (R01061, EC 1.2.1.12). Catalysed by glyceraldehyde 3-phosphate dehydrogenase (phosphorylating): CTRC122_02695.
- D-Glyceraldehyde 3-phosphate + D-Fructose 6-phosphate <=> D-Erythrose 4-phosphate + D-Xylulose 5-phosphate. D-Fructose 6-phosphate + D-Glyceraldehyde 3-phosphate <=> D-Erythrose 4-phosphate + D-Xylulose 5-phosphate (R01067, EC 2.2.1.1). Catalysed by transketolase: CTRC122_04120.
- D-Glyceraldehyde 3-phosphate + Sedoheptulose 7-phosphate <=> D-Xylulose 5-phosphate + D-Ribose 5-phosphate. Sedoheptulose 7-phosphate + D-Glyceraldehyde 3-phosphate <=> D-Ribose 5-phosphate + D-Xylulose 5-phosphate (R01641, EC 2.2.1.1). Catalysed by transketolase: CTRC122_04120.
- D-Ribose 5-phosphate <=> D-Ribulose 5-phosphate (R01056, EC 5.3.1.6). Catalysed by ribose 5-phosphate isomerase A: CTRC122_01115.
- D-Glyceraldehyde 3-phosphate + Sedoheptulose 7-phosphate <=> D-Erythrose 4-phosphate + D-Fructose 6-phosphate. Sedoheptulose 7-phosphate + D-Glyceraldehyde 3-phosphate <=> D-Erythrose 4-phosphate + D-Fructose 6-phosphate (R08575, EC 2.2.1.2). Catalysed by transaldolase: CTRC122_01625.
- D-Fructose 6-phosphate <=> D-Fructose 1,6-bisphosphate. Diphosphate + D-Fructose 6-phosphate <=> Orthophosphate + D-Fructose 1,6-bisphosphate (R00764, EC 2.7.1.90). Catalysed by diphosphate-dependent phosphofructokinase: CTRC122_01085.
- 2-Oxoadipate <=> Glutaryl-CoA. 2-Oxoadipate + CoA + NAD+ <=> Glutaryl-CoA + CO2 + NADH + H+ (R01933, EC 1.2.1.-). Catalysed by dihydrolipoyl dehydrogenase: CTRC122_02965; 2-oxoglutarate dehydrogenase E2 component (dihydrolipoamide succinyltransferase): CTRC122_00290, CTRC122_02110.
- Indole <=> L-Tryptophan. L-Serine + Indole <=> L-Tryptophan + H2O (R00674, EC 4.2.1.20). Catalysed by tryptophan synthase alpha chain: CTRC122_00910; tryptophan synthase beta chain: CTRC122_00905.
- L-Arginine <=> Agmatine. L-Arginine <=> Agmatine + CO2 (R00566, EC 4.1.1.19). Catalysed by arginine decarboxylase: CTRC122_01975.
- alpha-D-Glucose 6-phosphate <=> beta-D-Glucose 6-phosphate (R02739, EC 5.3.1.9). Catalysed by glucose-6-phosphate isomerase: pgi (CTRC122_02000).
- beta-D-Glucose 6-phosphate <=> D-Glucono-1,5-lactone 6-phosphate. beta-D-Glucose 6-phosphate + NADP+ <=> D-Glucono-1,5-lactone 6-phosphate + NADPH + H+ (R02736, EC 1.1.1.363, 1.1.1.49). Catalysed by glucose-6-phosphate 1-dehydrogenase: CTRC122_00975.
- D-Glucono-1,5-lactone 6-phosphate <=> 6-Phospho-D-gluconate. D-Glucono-1,5-lactone 6-phosphate + H2O <=> 6-Phospho-D-gluconate (R02035, EC 3.1.1.31). Catalysed by 6-phosphogluconolactonase: CTRC122_00980.
- 6-Phospho-D-gluconate <=> D-Ribulose 5-phosphate. 6-Phospho-D-gluconate + NADP+ <=> D-Ribulose 5-phosphate + CO2 + NADPH + H+ (R01528, EC 1.1.1.44). Catalysed by 6-phosphogluconate dehydrogenase: CTRC122_00330.
- 6-Phospho-D-gluconate <=> D-Ribulose 5-phosphate. 6-Phospho-D-gluconate + NAD+ <=> D-Ribulose 5-phosphate + CO2 + NADH + H+ (R10221, EC 1.1.1.343). Catalysed by 6-phosphogluconate dehydrogenase: CTRC122_00330.
- beta-D-Glucose 6-phosphate <=> D-Glucono-1,5-lactone 6-phosphate. beta-D-Glucose 6-phosphate + NAD+ <=> D-Glucono-1,5-lactone 6-phosphate + NADH + H+ (R10907, EC 1.1.1.363). Catalysed by glucose-6-phosphate 1-dehydrogenase: CTRC122_00975.
- alpha-D-Glucose 6-phosphate <=> beta-D-Fructose 6-phosphate (R02740, EC 5.3.1.9). Catalysed by glucose-6-phosphate isomerase: pgi.
- alpha-D-Glucose 6-phosphate <=> D-Fructose 6-phosphate (R13199, EC 5.3.1.9). Catalysed by glucose-6-phosphate isomerase: pgi.
- D-Glucose 6-phosphate <=> D-Fructose 6-phosphate (R00771, EC 5.3.1.9). Catalysed by glucose-6-phosphate isomerase: pgi.
- Starch <=> D-Glucose 1-phosphate. Starch + Orthophosphate <=> Amylose + D-Glucose 1-phosphate (R02111, EC 2.4.1.1). Catalysed by glycogen phosphorylase: CTRC122_01295; 4-alpha-glucanotransferase: CTRC122_00450.
- Succinate <=> Succinyl-CoA. ATP + Succinate + CoA <=> ADP + Orthophosphate + Succinyl-CoA (R00405, EC 6.2.1.5). Catalysed by succinyl-CoA synthetase alpha subunit: CTRC122_04515; succinyl-CoA synthetase beta subunit: sucC (CTRC122_04510).
- Succinate <=> Fumarate. Quinone + Succinate <=> Hydroquinone + Fumarate (R02164, EC 1.3.5.1). Catalysed by succinate dehydrogenase flavoprotein subunit: sdhA (CTRC122_03150); succinate dehydrogenase iron-sulfur subunit: sdhB (CTRC122_03145).
- Fe-coproporphyrin III <=> Coproporphyrin III. Fe-coproporphyrin III + 2 H+ <=> Coproporphyrin III + Fe2+ (R11329, EC 4.99.1.9). Catalysed by protoporphyrin/coproporphyrin ferrochelatase: hemH.
- Aminofructose 6-phosphate <=> Iminoerythrose 4-phosphate. Aminofructose 6-phosphate + D-Ribose 5-phosphate <=> Iminoerythrose 4-phosphate + Sedoheptulose 7-phosphate (R06590, EC 2.2.1.1). Catalysed by transketolase: CTRC122_04120.
- AMP <=> ADP. ATP + AMP <=> 2 ADP (R00127, EC 2.7.4.3). Catalysed by adenylate kinase: adk (CTRC122_00680).
- Xanthosine 5'-phosphate <=> Xanthosine. Xanthosine 5'-phosphate + H2O <=> Xanthosine + Orthophosphate (R02719, EC 3.1.3.5). Catalysed by 5'/3'-nucleotidase: surE (CTRC122_01140).
- L-Leucine <=> 4-Methyl-2-oxopentanoate. L-Leucine + H2O + NAD+ <=> 4-Methyl-2-oxopentanoate + Ammonia + NADH + H+ (R01088, EC 1.4.1.9). Catalysed by leucine dehydrogenase: CTRC122_04240.
- Apo-[acyl-carrier protein] <=> Acyl-carrier protein. CoA + Apo-[acyl-carrier protein] <=> Adenosine 3',5'-bisphosphate + Acyl-carrier protein (R01625, EC 2.7.8.7). Catalysed by holo-[acyl-carrier protein] synthase: acpS (CTRC122_00515).
- 2-Octaprenyl-6-methoxy-1,4-benzoquinone <=> 2-Octaprenyl-3-methyl-6-methoxy-1,4-benzoquinone. 2-Octaprenyl-6-methoxy-1,4-benzoquinone + S-Adenosyl-L-methionine <=> 2-Octaprenyl-3-methyl-6-methoxy-1,4-benzoquinone + S-Adenosyl-L-homocysteine (R04990). Catalysed by demethylmenaquinone methyltransferase / 2-methoxy-6-polyprenyl-1,4-benzoquinol methylase: ubiE.
- (S)-3-Methyl-2-oxopentanoic acid + Enzyme N6-(lipoyl)lysine <=> [Dihydrolipoyllysine-residue (2-methylpropanoyl)transferase] S-(2-methylbutanoyl)dihydrolipoyllysine + CO2 (R04225, EC 1.2.4.4). Catalysed by 2-oxoisovalerate dehydrogenase E1 component: CTRC122_01790.
- Enzyme N6-(dihydrolipoyl)lysine + NAD+ <=> Enzyme N6-(lipoyl)lysine + NADH + H+ (R07618, EC 1.8.1.4). Catalysed by dihydrolipoyl dehydrogenase: CTRC122_02965.

[Other genes on the map]
- CTRC122_04445: putative glycerol-3-phosphate acyltransferase PlsX [K03621; EC 2.3.1.274]

[Modules complete in this genome]
- Shikimate pathway, phosphoenolpyruvate + erythrose-4P => chorismate (M00022)
- Heme biosynthesis, plants and bacteria, glutamate => heme (M00121)
